One subsystem of AAA028A23_SEED_model (celawson87/reverseEcology), a genome-scale metabolic model of an organism or community that the file does not name: 13 reactions and 11 genes.
The model file names no subsystems; reactions are grouped by the subsystem or pathway that their identifiers have in BiGG, VMH, KEGG or MetaCyc, so a group may be only a fragment of its pathway.

1. Proline dehydrogenase, EC 1.5.99.8
   FAD + L-Proline ⇌ FADH2 + 1-Pyrroline-5-carboxylate  (cytosol_0)
   Genes: kb|g.261713.CDS.296

2. D-Proline:oxygen oxidoreductase (deaminating), EC 1.4.3.3
   D-Proline + O2 → 1-Pyrroline-2-carboxylate + H2O2  (cytosol_0)
   Genes: kb|g.261713.CDS.383

3. 1-Pyrroline-4-hydroxy-2-carboxylate aminohydrolase (decyclizing), EC 3.5.4.22
   2,5-Dioxopentanoate + NH3 → H+ + 1-Pyrroline-4-hydroxy-2-carboxylate + H2O  (cytosol_0)
   Genes: kb|g.261713.CDS.380

4. 4-Aminobutyraldehyde:NAD+ oxidoreductase, EC 1.2.1.3
   4-Aminobutanal + NADP + H2O → 2 H+ + GABA + NADPH  (cytosol_0)
   Genes: kb|g.261713.CDS.322 or kb|g.261713.CDS.168 or kb|g.261713.CDS.167

5. trans-4-Hydroxy-L-proline 2-epimerase, EC 5.1.1.8
   trans-4-Hydroxy-L-proline ⇌ cis-4-Hydroxy-D-proline  (cytosol_0)
   Genes: kb|g.261713.CDS.379

6. cis-4-Hydroxy-D-proline:oxygen oxidoreductase (deaminating), EC 1.4.3.3
   cis-4-Hydroxy-D-proline + O2 → 1-Pyrroline-4-hydroxy-2-carboxylate + H2O2  (cytosol_0)
   Genes: kb|g.261713.CDS.383

7. 4-aminobutanal:NAD+ 1-oxidoreductase, EC 1.2.1.3
   4-Aminobutanal + H2O + NAD → 2 H+ + NADH + GABA  (cytosol_0)
   Genes: kb|g.261713.CDS.827 or (kb|g.261713.CDS.322 or kb|g.261713.CDS.168 or kb|g.261713.CDS.167)

8. trans-4-Hydroxy-L-proline:NAD+ oxidoreductase, EC 1.5.99.8
   FAD + trans-4-Hydroxy-L-proline ⇌ 3-Hydroxy-L-1-pyrroline-5-carboxylate + FADH2  (cytosol_0)
   Genes: kb|g.261713.CDS.296

9. L-Glutamate 5-semialdehyde:NAD+ oxidoreductase, EC 1.5.1.12
   L-Glutamate5-semialdehyde + H2O + NAD → 2 H+ + NADH + L-Glutamate  (cytosol_0)
   Genes: kb|g.261713.CDS.296

10. ATP:L-glutamate 5-phosphotransferase, EC 2.7.2.11
   H+ + ATP + L-Glutamate ⇌ L-Glutamyl 5-phosphate + ADP  (cytosol_0)
   Genes: kb|g.261713.CDS.783

11. L-Glutamate-5-semialdehyde:NADP+ 5-oxidoreductase (phosphorylationg), EC 1.2.1.41
   L-Glutamyl 5-phosphate + NADPH → L-Glutamate5-semialdehyde + NADP + Phosphate  (cytosol_0)
   Genes: kb|g.261713.CDS.719

12. L-glutamate 5-semialdehyde dehydratase (spontaneous)
   L-Glutamate5-semialdehyde → H+ + H2O + 1-Pyrroline-5-carboxylate  (cytosol_0)
   Genes: unknown gene

13. Acetyl-CoA:L-glutamate N-acetyltransferase, EC 2.3.1.1
   L-Glutamate + Acetyl-CoA → H+ + N-Acetyl-L-glutamate + CoA  (cytosol_0)
   Genes: kb|g.261713.CDS.763

Genes: kb|g.261713.CDS.296, kb|g.261713.CDS.383, kb|g.261713.CDS.380, kb|g.261713.CDS.719, kb|g.261713.CDS.783, kb|g.261713.CDS.322, kb|g.261713.CDS.168, kb|g.261713.CDS.167, kb|g.261713.CDS.763, kb|g.261713.CDS.379, kb|g.261713.CDS.827

Subsystem: Arginine and proline metabolism